A KEGG organism pathway
Organism: Helicobacter pylori F57 (Prokaryotes > Bacteria > Campylobacterota > Helicobacter)
Genes are placed on KEGG's reference pathway by orthology. The organism may not use every step.

Reaction sequence 1:
Step 1: Acetyl-CoA <=> Acetyl phosphate. Acetyl-CoA + Orthophosphate <=> CoA + Acetyl phosphate (R00230, EC 2.3.1.8). Catalysed by phosphate acetyltransferase: pta (HPF57_0915).
Step 2: Acetyl phosphate <=> Acetate. ATP + Acetate <=> ADP + Acetyl phosphate (R00315, EC 2.7.2.1). Catalysed by acetate kinase: ackA (HPF57_0914).

Further reactions:
  Taurine => 5-L-Glutamyl-taurine. (5-L-Glutamyl)-peptide + Taurine <=> Peptide + 5-L-Glutamyl-taurine (R01687, EC 2.3.2.2). Catalysed by gamma-glutamyltranspeptidase / glutathione hydrolase: ggt (HPF57_1081).
  L-Alanine <=> Pyruvate. L-Alanine + NAD+ + H2O <=> Pyruvate + Ammonia + NADH + H+ (R00396, EC 1.4.1.1). Catalysed by alanine dehydrogenase: ald (HPF57_1455).

Name of this pathway: Taurine and hypotaurine metabolism - Helicobacter pylori F57
KEGG pathway hex00430
Class: Metabolism > Metabolism of other amino acids

Modules complete in this genome:
  Phosphate acetyltransferase-acetate kinase pathway, acetyl-CoA => acetate (M00579)
